Path2Models BMID000000140650: Biotin metabolism
Organism: Chloroflexus aurantiacus (strain ATCC 29364 / DSM 637 / Y-400-fl)
10 reactions and 9 genes.
The model assigns no subsystems; reactions are grouped by the KEGG pathway of their KEGG reaction, so a group may be only a fragment of its pathway. Arrows are two-way because the pipeline did not curate directions.

- H(+) + AMP + Holo-[carboxylase] <=> biotinyl-5'-AMP + Apo-[carboxylase] in the intracellular. Biotinyl-5'-AMP:apo-[carboxylase] ligase (AMP-forming) (EC 6.3.4.10, 6.3.4.11, 6.3.4.15, 6.3.4.9), encoded by Chy400_0516. KEGG R05145.
- H(+) + ATP + biotin <=> diphosphate(3-) + biotinyl-5'-AMP in the intracellular. biotin:CoA ligase (AMP-forming) (EC 6.2.1.11, 6.3.4.10, 6.3.4.11, 6.3.4.15, 6.3.4.9), encoded by Chy400_0516. KEGG R01074.
- H(+) + NADPH + 3-Ketoglutaryl-[acp] methyl ester <=> NADP(+) + 3-Hydroxyglutaryl-[acp] methyl ester in the intracellular. 3-hydroxyglutaryl-[acp]-methyl-ester:NADP+ oxidoreductase (EC 1.1.1.100), encoded by Chy400_2957 or Chy400_3520 or Chy400_3683 or Chy400_4075. KEGG R10116.
- H2O + Enoylglutaryl-[acp] methyl ester <=> 3-Hydroxyglutaryl-[acp] methyl ester in the intracellular. 3-hydroxyglutaryl-[acp]-methyl-ester hydro-lyase (EC 4.2.1.59), encoded by Chy400_1555. KEGG R10117.
- H(+) + NADPH + Enoylglutaryl-[acp] methyl ester <=> NADP(+) + Glutaryl-[acp] methyl ester in the intracellular. glutaryl-[acp]-methyl-ester:NADP+ oxidoreductase (EC 1.3.1.10), encoded by Chy400_3149. KEGG R10118.
- CO(2) + holo-[acyl-carrier protein] + 3-Ketopimeloyl-[acp] methyl ester <=> carboxyacetyl-[acyl-carrier protein] + Glutaryl-[acp] methyl ester in the intracellular. glutaryl-[acp]-methyl-ester:malonyl-[acyl-carrier protein] C-acyltransferase (decarboxylating) (EC 2.3.1.179, 2.3.1.41), encoded by Chy400_1221 or Chy400_2085. KEGG R10119.
- CO(2) + holo-[acyl-carrier protein] + 3-Ketoglutaryl-[acp] methyl ester <=> carboxyacetyl-[acyl-carrier protein] + Malonyl-[acp] methyl ester in the intracellular. malonyl-[acyl-carrier protein]-methyl-ester:malonyl-[acyl-carrier protein] C-acyltransferase (EC 2.3.1.179, 2.3.1.41), encoded by Chy400_1221 or Chy400_2085. KEGG R10115.
- H(+) + NADPH + 3-Ketopimeloyl-[acp] methyl ester <=> NADP(+) + 3-Hydroxypimeloyl-[acp] methyl ester in the intracellular. 3-hydroxypimeloyl-[acp]-methyl-ester:NADP+ oxidoreductase (EC 1.1.1.100), encoded by Chy400_2957 or Chy400_3520 or Chy400_3683 or Chy400_4075. KEGG R10120.
- H2O + Enoylpimeloyl-[acp] methyl ester <=> 3-Hydroxypimeloyl-[acp] methyl ester in the intracellular. 3-hydroxypimeloyl-[acp]-methyl-ester hydro-lyase (EC 4.2.1.59), encoded by Chy400_1555. KEGG R10121.
- H(+) + NADPH + Enoylpimeloyl-[acp] methyl ester <=> Pimelyl-[acyl-carrier protein] methyl ester + NADP(+) in the intracellular. pimelyl-[acyl-carrier protein]-methyl-ester:NADP+ oxidoreductase (EC 1.3.1.10), encoded by Chy400_3149. KEGG R10122.

Genes: Chy400_0516, Chy400_2957, Chy400_3520, Chy400_3683, Chy400_4075, Chy400_1555, Chy400_3149, Chy400_1221, Chy400_2085